kegg_model (ArnaudBelcour/kegg2bipartitegraph): Biosynthesis of secondary metabolites (part 1 of 13)
Organism: an organism or community that the file does not name
2751 reactions and 2385 genes.

1. rxn03477
   Anabasine + CO2 => Piperideine + Nicotinate  (cytosol)

2. R06779
   Nicotinate + 3,6-Dihydropyridine => Anatabine + CO2  (cytosol)

3. rxn12076
   Nicotinate => 3,6-Dihydronicotinic acid  (cytosol)

4. R09051
   3,6-Dihydronicotinic acid => 3,6-Dihydropyridine  (cytosol)

5. rxn03478
   Piperideine + Acetoacetyl-CoA + H2O => Pelletierine + CoA + CO2  (cytosol)

6. rxn03480
   Pelletierine => N-Methylpelletierine  (cytosol)

7. rxn12075
   N-Methylpelletierine => Pseudopelletierine  (cytosol)

8. rxn03479
   Piperideine + Pelletierine => L-(+)-Anaferine  (cytosol)

9. rxn12073
   Piperideine + trans-Cinnamate + Benzoyl-CoA => Lobelanine + CoA  (cytosol)

10. rxn12074
   Lobelanine => Lobeline  (cytosol)

11. rxn07683
   3-Hydroxy-OPC6-CoA => trans-2-Enoyl-OPC6-CoA + H2O  (cytosol)
   Genes: K10527

12. dTDP-alpha-D-fucopyranose furanomutase
   dTDP-D-fucose => dTDP-alpha-D-fucofuranose  (cytosol)
   Genes: K20678

13. strictosidine beta-D-glucohydrolase
   3-alpha(S)-Strictosidine + H2O => Strictosidine aglycone + D-Glucose  (cytosol)
   Genes: K12693

14. D-glucose:ubiquinone oxidoreductase
   D-Glucose + Ubiquinone => D-Glucono-1,5-lactone + Ubiquinol  (cytosol)
   Genes: K00117

15. D-glucono-1,5-lactone lactonohydrolase
   D-Glucono-1,5-lactone + H2O => D-Gluconic acid  (cytosol)
   Genes: K01053

16. ATP:D-gluconate 6-phosphotransferase
   ATP + D-Gluconic acid => ADP + 6-Phospho-D-gluconate  (cytosol)
   Genes: K00851 or K25031

17. 6-phospho-D-gluconate:NADP+ 2-oxidoreductase (decarboxylating)
   6-Phospho-D-gluconate + NADP+ => D-Ribulose 5-phosphate + CO2 + NADPH + H+  (cytosol)
   Genes: K00033

18. D-ribulose-5-phosphate 3-epimerase
   D-Ribulose 5-phosphate => D-Xylulose 5-phosphate  (cytosol)
   Genes: K01783

19. D-ribulose 5-phosphate formate-lyase (L-3,4-dihydroxybutan-2-one 4-phosphate-forming)
   D-Ribulose 5-phosphate => L-3,4-Dihydroxybutan-2-one 4-phosphate + Formate  (cytosol)
   Genes: K02858 or K14652

20. formate:N1-(5-phospho-beta-D-ribosyl)glycinamide ligase (ADP-forming)
   Formate + ATP + 5'-Phosphoribosylglycinamide => ADP + Orthophosphate + 5'-Phosphoribosyl-N-formylglycinamide  (cytosol)
   Genes: K08289

21. 5'-phosphoribosylformylglycinamide:L-glutamine amido-ligase (ADP-forming)
   ATP + 5'-Phosphoribosyl-N-formylglycinamide + L-Glutamine + H2O => ADP + Orthophosphate + 2-(Formamido)-N1-(5'-phosphoribosyl)acetamidine + L-Glutamate  (cytosol)
   Genes: K01952 or K23264 or K23265 or K23269 or K23270

22. L-glutamate:[acyl-carrier protein] ligase (ADP-forming)
   ATP + L-Glutamate + Acyl-carrier protein => ADP + Orthophosphate + gamma-L-Glutamyl-[acp]  (cytosol)
   Genes: K13559

23. gamma-L-glutamyl-[acp] carboxy-lyase (4-aminobutyryl-[acp]-forming)
   gamma-L-Glutamyl-[acp] => 4-Aminobutyryl-[acp] + CO2  (cytosol)
   Genes: K13560

24. L-glutamate:4-aminobutyryl-[acp] ligase (ADP-forming)
   ATP + L-Glutamate + 4-Aminobutyryl-[acp] => ADP + Orthophosphate + 4-(gamma-L-Glutamylamino)butanoyl-[acp]  (cytosol)
   Genes: K13559

25. 4-(gamma-L-glutamylamino)butanoyl-[acp],reduced-FMN:oxygen oxidoreductase
   4-(gamma-L-Glutamylamino)butanoyl-[acp] + Reduced FMN + Oxygen => 4-(gamma-L-Glutamylamino)-(2S)-2-hydroxybutanoyl-[acp] + FMN + H2O  (cytosol)
   Genes: K13561

26. (2S)-2-amino-4-deoxychorismate:FMN oxidoreductase
   2-Amino-2-deoxyisochorismate + FMN => 3-(1-Carboxyvinyloxy)anthranilate + Reduced FMN  (cytosol)
   Genes: K20156

27. FMNH2:NAD+ oxidoreductase
   Reduced FMN + NAD+ => FMN + NADH + H+  (cytosol)
   Genes: K00484 or K05368 or K13562 or K14631 or K19286 or K20146 or K22393 or K22394 or K23462 or K23470 or K28637

28. R11961
   FMN + Oxygen => 8-Demethyl-8-formylriboflavin 5'-phosphate + H2O  (cytosol)
   Genes: K22598

29. R11962
   8-Demethyl-8-formylriboflavin 5'-phosphate + H2O + Acceptor => 8-Carboxy-8-demethylriboflavin 5'-phosphate + Reduced acceptor  (cytosol)
   Genes: K22598

30. S-adenosyl-L-methionine:N-acetyldemethylphosphinothricin-tripeptide P-methyltransferase
   2 S-Adenosyl-L-methionine + N-Acetyldemethylphosphinothricin tripeptide + Reduced acceptor => S-Adenosyl-L-homocysteine + 5'-Deoxyadenosine + L-Methionine + N-Acetylbialaphos + Acceptor  (cytosol)
   Genes: K12914

31. rxn03615
   Cephamycin C + S-Adenosyl-L-homocysteine => 7a-Hydroxy-O-carbamoyl-deacetylcephalosporin C + S-Adenosyl-L-methionine  (cytosol)
   Genes: K18062

32. S-adenosyl-L-methionine:(-)-pluviatolide 4-O-methyltransferase
   S-Adenosyl-L-methionine + Pluviatolide => S-Adenosyl-L-homocysteine + Bursehernin  (cytosol)
   Genes: K21203

33. (-)-bursehernin,[reduced NADPH---hemoprotein reductase]:oxygen oxidoreductase (5'-hydroxylating)
   Bursehernin + [Reduced NADPH---hemoprotein reductase] + Oxygen => (-)-5'-Demethylyatein + [Oxidized NADPH---hemoprotein reductase] + H2O  (cytosol)
   Genes: K21205

34. calciol,NADPH-hemoprotein reductase:oxygen oxidoreductase (25-hydroxylating)
   Calcidiol + [Oxidized NADPH---hemoprotein reductase] + H2O => Vitamin D3 + [Reduced NADPH---hemoprotein reductase] + Oxygen  (cytosol)
   Genes: K07419

35. 11-hydroxyferruginol,[reduced NADPH---hemoprotein reductase]:oxygen oxidoreductase (11-hydroxysugiol forming)
   11-Hydroxyferruginol + 2 [Reduced NADPH---hemoprotein reductase] + 2 Oxygen => 11-Hydroxysugiol + 2 [Oxidized NADPH---hemoprotein reductase] + 3 H2O  (cytosol)
   Genes: K22635

36. 11-hydroxysugiol,[reduced NADPH---hemoprotein reductase]:oxygen oxidoreductase (11,20-dihydroxysugiol forming)
   11-Hydroxysugiol + [Reduced NADPH---hemoprotein reductase] + Oxygen => 11,20-Dihydroxysugiol + [Oxidized NADPH---hemoprotein reductase] + H2O  (cytosol)
   Genes: K22637

37. (-)-vetispiradiene,[reduced NADPH---hemoprotein reductase]:oxygen 2alpha-oxidoreductase
   Vetispiradiene + [Reduced NADPH---hemoprotein reductase] + Oxygen => Solavetivol + [Oxidized NADPH---hemoprotein reductase] + H2O  (cytosol)
   Genes: K15472

38. solavetivol,[reduced NADPH---hemoprotein reductase]:oxygen 2alpha-oxidoreductase
   Solavetivol + [Reduced NADPH---hemoprotein reductase] + Oxygen => Solavetivone + [Oxidized NADPH---hemoprotein reductase] + 2 H2O  (cytosol)
   Genes: K15472

39. 4'-O-methylnorbelladine,NADPH---hemoprotein reductase:oxygen oxidoreductase (noroxomaritidine-forming)
   4'-O-Methylnorbelladine + [Reduced NADPH---hemoprotein reductase] + Oxygen => (4aR,10bS)-Noroxomaritidine + [Oxidized NADPH---hemoprotein reductase] + 2 H2O  (cytosol)
   Genes: K21208

40. R11754
   (4aR,10bS)-Noroxomaritidine => (4aR,10bS)-Normaritidine  (cytosol)

41. rxn12085
   (4aR,10bS)-Normaritidine => Crinine  (cytosol)

42. littorine,[reduced NADPH---hemoprotein reductase]:oxygen oxidoreductase (hyoscyamine aldehyde forming)
   Littorine + [Reduced NADPH---hemoprotein reductase] + Oxygen => Hyoscyamine aldehyde + [Oxidized NADPH---hemoprotein reductase] + 2 H2O  (cytosol)
   Genes: K25584

43. rxn12081
   Hyoscyamine aldehyde => L-Hyoscyamine  (cytosol)
   Genes: K25998

44. L-hyoscyamine,2-oxoglytarate:oxygen oxidoreductase ((6S)-hydroxylating)
   L-Hyoscyamine + 2-Oxoglutarate + Oxygen => (6S)-Hydroxyhyoscyamine + Succinate + CO2  (cytosol)
   Genes: K12692

45. succinate:CoA ligase (IDP-forming)
   ITP + Succinate + CoA => IDP + Orthophosphate + Succinyl-CoA  (cytosol)
   Genes: K01899 or K01900

46. R13599
   N-Hydroxycadaverine + Succinyl-CoA => N1-Hydroxy-N1-succinylcadaverine + CoA  (cytosol)
   Genes: K28683

47. R13601
   3 N1-Hydroxy-N1-succinylcadaverine + ATP => Desferrioxamine G1 + Diphosphate + AMP + H2O  (cytosol)
   Genes: K28684

48. R13602
   Desferrioxamine G1 + ATP => Desferrioxamine E + Diphosphate + AMP  (cytosol)
   Genes: K28684

49. R13603
   N-Hydroxy-N-acetylcadaverine + 2 N1-Hydroxy-N1-succinylcadaverine + ATP => Deferoxamine + Diphosphate + AMP + H2O  (cytosol)
   Genes: K28684

50. succinyl-CoA:glycine C-succinyltransferase (decarboxylating)
   Succinyl-CoA + Glycine => 5-Aminolevulinate + CoA + CO2  (cytosol)
   Genes: K00643

51. 5-aminolevulinate hydro-lyase (adding 5-aminolevulinate and cyclizing; porphobilinogen-forming)
   2 5-Aminolevulinate => Porphobilinogen + 2 H2O  (cytosol)
   Genes: K01698

52. porphobilinogen:(4-[2-carboxyethyl]-3-[carboxymethyl]pyrrol-2-yl)methyltransferase (hydrolysing);
   4 Porphobilinogen + H2O => Hydroxymethylbilane + 4 Ammonia  (cytosol)
   Genes: K01749

53. hydroxymethylbilane hydro-lyase(cyclizing)
   Hydroxymethylbilane => Uroporphyrinogen III + H2O  (cytosol)
   Genes: K01719 or K13542 or K13543

54. S-adenosyl-L-methionine:uroporphyrinogen-III C-methyltransferase
   2 S-Adenosyl-L-methionine + Uroporphyrinogen III => 2 S-Adenosyl-L-homocysteine + Precorrin 2  (cytosol)
   Genes: K00589 or K02302 or K02303 or K02496 or K13542 or K13543

55. S-adenosyl-L-methionine:uroporphyrin-III C-methyltransferase
   Precorrin 2 + NAD+ => Sirohydrochlorin + NADH + H+  (cytosol)
   Genes: K02302 or K02304 or K24866

56. Ni-sirohydrochlorin nickel-lyase (sirohydrochlorin-forming)
   Sirohydrochlorin + Nickel(2+) => Nickel-sirohydrochlorin + 2 H+  (cytosol)
   Genes: K22011

57. Ni-sirohydrochlorin:L-glutamine amido-ligase (ADP-forming)
   Nickel-sirohydrochlorin + 2 ATP + 2 L-Glutamine + 2 H2O => Nickel-sirohydrochlorin a,c-diamide + 2 ADP + 2 L-Glutamate + 2 Orthophosphate  (cytosol)
   Genes: K22012

58. dTDP-3-amino-2,3,6-trideoxy-4-keto-D-glucose:2-oxoglutarate aminotransferase
   dTDP-3,4-dioxo-2,6-dideoxy-D-glucose + L-Glutamate => dTDP-3-amino-2,3,6-trideoxy-4-keto-D-glucose + 2-Oxoglutarate  (cytosol)
   Genes: K16436

59. flavanone,2-oxoglutarate:oxygen oxidoreductase (3-hydroxylating)
   Eriodictyol + 2-Oxoglutarate + Oxygen => Taxifolin + Succinate + CO2  (cytosol)
   Genes: K00475

60. rxn03544
   Deacetylcephalosporin C + Succinate + CO2 => Deacetoxycephalosporin C + 2-Oxoglutarate + Oxygen  (cytosol)
   Genes: K12745

61. kanamycin-B,2-oxoglutarate:oxygen oxidoreductase (deaminating, 2'-hydroxylating)
   Kanamycin B + 2-Oxoglutarate + Oxygen => 2'-Dehydrokanamycin A + Succinate + Ammonia + CO2  (cytosol)
   Genes: K20574

62. succinate:NAD+ oxidoreductase
   Succinate + NAD+ => Fumarate + NADH + H+  (cytosol)
   Genes: K18556 or K18557 or K18558 or K18559 or K18560 or K28482

63. fumarate CoM:CoB oxidoreductase (succinate forming)
   Fumarate + Coenzyme M + Coenzyme B => Succinate + Coenzyme M 7-mercaptoheptanoylthreonine-phosphate heterodisulfide  (cytosol)
   Genes: K18209 or K18210

64. succinate:CoA ligase (GDP-forming)
   GTP + Succinate + CoA => GDP + Orthophosphate + Succinyl-CoA  (cytosol)
   Genes: K01899 or K01900

65. R13588
   N-Hydroxyputrescine + Succinyl-CoA => N1-Hydroxy-N1-succinylputrescine + CoA  (cytosol)
   Genes: K28697 or K28708

66. R13589
   N1-Hydroxy-N1-succinylputrescine + Oxygen + NADH => 4-[[(3S)-4-Amino-3-hydroxybutyl]-hydroxyamino]-4-oxobutanoic acid + H2O + NAD+  (cytosol)
   Genes: K28699

67. R13591
   2 4-[[(3S)-4-Amino-3-hydroxybutyl]-hydroxyamino]-4-oxobutanoic acid + ATP => Pre-alcaligin + Diphosphate + AMP  (cytosol)
   Genes: K28700

68. R13592
   Pre-alcaligin + ATP => Alcaligin + Diphosphate + AMP  (cytosol)
   Genes: K28700

69. R13590
   N1-Hydroxy-N1-succinylputrescine + Oxygen + NADPH => 4-[[(3S)-4-Amino-3-hydroxybutyl]-hydroxyamino]-4-oxobutanoic acid + H2O + NADP+  (cytosol)
   Genes: K28699

70. succinyl-CoA:(S)-malate CoA-transferase
   Succinyl-CoA + (S)-Malate => Succinate + L-Malyl-CoA  (cytosol)
   Genes: K14471 or K14472

71. succinate:ferricytochrome-c oxidoreductase
   Succinate + 2 Ferricytochrome c => Fumarate + 2 Ferrocytochrome c  (cytosol)
   Genes: K26318

72. fumarate:L-2,3-diaminopropanoate ligase (AMP-forming)
   ATP + Fumarate + L-2,3-Diaminopropanoate => AMP + Diphosphate + N3-Fumaroyl-L-2,3-diaminopropanoate  (cytosol)
   Genes: K22113

73. N3-fumaroyl-L-2,3-diaminopropanoate:L-glutamine amido-ligase (AMP-forming)
   N3-Fumaroyl-L-2,3-diaminopropanoate + L-Glutamine + ATP + H2O => 3-{[(2E)-4-Amino-4-oxobut-2-enoyl]amino}-L-alanine + L-Glutamate + AMP + Diphosphate  (cytosol)
   Genes: K01957

74. antibiotic-JI-20B:2-oxoglutarate aminotransferase
   6'-Oxo-G418 + L-Glutamate => Antibiotic JI-20B + 2-Oxoglutarate  (cytosol)
   Genes: K20597

75. nicotianamine:2-oxoglutarate aminotransferase; nicotianamine transaminase
   Nicotianamine + 2-Oxoglutarate => 3''-Deamino-3''-oxonicotianamine + L-Glutamate  (cytosol)
   Genes: K14271

76. L-glutamate:tRNA(Glu) ligase (AMP-forming)
   tRNA(Glu) + L-Glutamate + ATP => L-Glutamyl-tRNA(Glu) + Diphosphate + AMP  (cytosol)
   Genes: K01885 or K09698 or K14163

77. L-glutamate-semialdehyde: NADP+ oxidoreductase (L-glutamyl-tRNA(Glu)-forming)
   L-Glutamyl-tRNA(Glu) + NADPH + H+ => (S)-4-Amino-5-oxopentanoate + tRNA(Glu) + NADP+  (cytosol)
   Genes: K02492

78. L-2,4-diaminobutyrate:2-oxoglutarate 4-aminotransferase
   L-Glutamate + L-Aspartate 4-semialdehyde => 2-Oxoglutarate + L-2,4-Diaminobutanoate  (cytosol)
   Genes: K00836 or K15785

79. leucocyanidin,2-oxoglutarate:oxygen oxidoreductase
   Leucocyanidin + 2-Oxoglutarate + Oxygen => Taxifolin + Succinate + CO2 + H2O  (cytosol)
   Genes: K05277

80. leucocyanidin,2-oxoglutarate:oxygen oxidoreductase
   Delphinidin + Succinate + CO2 + 2 H2O => Leucodelphinidin + 2-Oxoglutarate + Oxygen + H+  (cytosol)
   Genes: K05277

81. deoxyamidinoproclavaminate,2-oxoglutarate:oxygen oxidoreductase (3-hydroxylating)
   Deoxyguanidinoproclavaminic acid + 2-Oxoglutarate + Oxygen => Guanidinoproclavaminic acid + Succinate + CO2  (cytosol)
   Genes: K12675

82. succinate:CoA ligase (ADP-forming)
   ATP + Succinate + CoA => ADP + Orthophosphate + Succinyl-CoA  (cytosol)
   Genes: K01902 or K01903

83. succinyl-CoA:L-homoserine O-succinyltransferase
   Succinyl-CoA + L-Homoserine => CoA + O-Succinyl-L-homoserine  (cytosol)
   Genes: K00641 or K00651

84. O-succinyl-L-homoserine succinate-lyase (adding cysteine)
   O-Succinyl-L-homoserine + L-Cysteine => L-Cystathionine + Succinate  (cytosol)
   Genes: K01739

85. leucocyanidin,2-oxoglutarate:oxygen oxidoreductase
   Cyanidin + Succinate + CO2 + 2 H2O => Leucocyanidin + 2-Oxoglutarate + Oxygen + H+  (cytosol)
   Genes: K05277

86. thebaine,2-oxoglutarate:oxygen oxidoreductase (6-O-demethylating)
   Thebaine + 2-Oxoglutarate + Oxygen => Neopinone + Formaldehyde + Succinate + CO2  (cytosol)
   Genes: K14976

87. succinate:quinone oxidoreductase
   Quinone + Succinate => Hydroquinone + Fumarate  (cytosol)
   Genes: K00233 or K00234 or K00235 or K00236 or K00237 or K00239 or K00240 or K00241 or K00242 or K00244 or K00245 or K00246 or K00247 or K18859 or K18860 or K25801 or K25995 or K25996

88. leucocyanidin,2-oxoglutarate:oxygen oxidoreductase
   cis-3,4-Leucopelargonidin + 2-Oxoglutarate + Oxygen => Pelargonidin + Succinate + CO2 + 2 H2O  (cytosol)
   Genes: K05277

89. UDP-glucose:anthocyanidin 3-O-D-glucosyltransferase
   Pelargonidin + UDP-glucose => Pelargonidin 3-O-glucoside + UDP  (cytosol)
   Genes: K12930

90. caffeoyl-CoA:pelargonidin-3-O-glucoside 6''-O-acyltransferase
   Pelargonidin 3-O-glucoside + Caffeoyl-CoA => Pelargonidin 3-O-(6-caffeoyl-beta-D-glucoside) + CoA  (cytosol)
   Genes: K21383

91. rxn07665
   Pelargonidin 3-O-(6-caffeoyl-beta-D-glucoside) + UDP-glucose => Pelargonidin 3-O-(6-caffeoyl-beta-D-glucoside) 5-O-beta-D-glucoside + UDP  (cytosol)

92. malonyl-CoA:pelargonidin-3-O-(6-caffeoyl-beta-D-glucoside)-5-O-beta-D-glucoside 6'''-O-malonyltransferase
   Pelargonidin 3-O-(6-caffeoyl-beta-D-glucoside) 5-O-beta-D-glucoside + Malonyl-CoA => 4'''-Demalonylsalvianin + CoA  (cytosol)
   Genes: K12934

93. malonyl-CoA:4'''-demalonylsalvianin 4'''-O-malonyltransferase
   4'''-Demalonylsalvianin + Malonyl-CoA => Salvianin + CoA  (cytosol)
   Genes: K12935

94. (gibberellin-44),2-oxoglutarate:oxygen oxidoreductase
   Gibberellin A53 + 2-Oxoglutarate + Oxygen => Gibberellin A44 diacid + Succinate + CO2  (cytosol)
   Genes: K05282

95. (gibberellin-44),2-oxoglutarate:oxygen oxidoreductase
   Gibberellin A44 diacid + 2-Oxoglutarate + Oxygen => Gibberellin A19 + Succinate + CO2 + H2O  (cytosol)
   Genes: K05282

96. (gibberellin-19),2-oxoglutarate:oxygen oxidoreductase
   Gibberellin A19 + 2 2-Oxoglutarate + 2 Oxygen => Gibberellin A20 + 3 CO2 + 2 Succinate + H2O  (cytosol)
   Genes: K05282

97. (gibberellin-20),2-oxoglutarate:oxygen oxidoreductase (3beta-hydroxylating)
   Gibberellin A20 + 2-Oxoglutarate + Oxygen => Gibberellin A1 + Succinate + CO2  (cytosol)
   Genes: K04124

98. rxn04219
   Gibberellin A20 => Gibberellin A5  (cytosol)

99. 5-amino-2-oxopentanoate:2-oxoglutarate aminotransferase
   L-Histidinol phosphate + 2-Oxoglutarate => 3-(Imidazol-4-yl)-2-oxopropyl phosphate + L-Glutamate  (cytosol)
   Genes: K00817

100. (2S)-2-amino-4-deoxychorismate:L-glutamate aminotransferase
   2-Amino-2-deoxyisochorismate + L-Glutamate => Chorismate + L-Glutamine  (cytosol)
   Genes: K13063 or K20159 or K21175

101. malonyl-[acyl-carrier protein]:L-glutamine amido-ligase (AMP-forming)
   ATP + Malonyl-[acyl-carrier protein] + L-Glutamine + H2O => AMP + Diphosphate + Malonamoyl-[acyl-carrier protein] + L-Glutamate  (cytosol)
   Genes: K14244

102. O-phospho-L-serine:L-glutamate N-(2S)-2-amino-2-carboxyethyltransferase
   O-Phospho-L-serine + L-Glutamate => N-[(2S)-2-Amino-2-carboxyethyl]-L-glutamate + Orthophosphate  (cytosol)
   Genes: K21949

103. N-[(2S)-2-amino-2-carboxyethyl]-L-glutamate:NAD+ dehydrogenase (L-2,3-diaminopropanoate-forming)
   N-[(2S)-2-Amino-2-carboxyethyl]-L-glutamate + NAD+ + H2O => 2-Oxoglutarate + L-2,3-Diaminopropanoate + NADH + H+  (cytosol)
   Genes: K21721

104. feruloyl-CoA,2-oxoglutarate:oxygen oxidoreductase (6-hydroxylating)
   Feruloyl-CoA + 2-Oxoglutarate + Oxygen => 6-Hydroxyferuloyl-CoA + Succinate + CO2  (cytosol)
   Genes: K06892 or K23378

105. R11550
   6-Hydroxyferuloyl-CoA => Scopoletin + CoA  (cytosol)

106. R12878
   Scopoletin + NADPH + Oxygen + H+ => Fraxetin + NADP+ + H2O  (cytosol)
   Genes: K25523

107. fraxetin,[reduced NADPH---hemoprotein reductase]:oxygen oxidoreductase (5-hydroxylating)
   Fraxetin + [Reduced NADPH---hemoprotein reductase] + Oxygen => Sideretin + [Oxidized NADPH---hemoprotein reductase] + H2O  (cytosol)
   Genes: K23136

108. scopoletin,2-oxoglutarate:oxygen oxidoreductase (8-hydroxylating)
   Scopoletin + 2-Oxoglutarate + Oxygen => Fraxetin + Succinate + CO2  (cytosol)
   Genes: K23145

109. UDPglucose:scopoletin O-beta-D-glucosyltransferase
   UDP-glucose + Scopoletin => UDP + Scopolin  (cytosol)
   Genes: K23260

110. flavanone,2-oxoglutarate:oxygen oxidoreductase (3-hydroxylating)
   Pentahydroxyflavanone + 2-Oxoglutarate + Oxygen => Dihydromyricetin + Succinate + CO2  (cytosol)
   Genes: K00475

111. dihydroflavonol,2-oxoglutarate:oxygen oxidoreductase
   Dihydromyricetin + 2-Oxoglutarate + Oxygen => Myricetin + Succinate + CO2 + H2O  (cytosol)
   Genes: K05278

112. S-adenosyl-L-methionine:myricetin O-methyltransferase
   Myricetin + S-Adenosyl-L-methionine => Laricitrin + S-Adenosyl-L-homocysteine  (cytosol)
   Genes: K13272

113. S-adenosyl-L-methionine:myricetin O-methyltransferase
   Laricitrin + S-Adenosyl-L-methionine => Syringetin + S-Adenosyl-L-homocysteine  (cytosol)
   Genes: K13272

114. kanamycin-A:2-oxoglutarate aminotransferase
   Kanamycin A + 2-Oxoglutarate => 6'-Oxokanamycin X + L-Glutamate  (cytosol)
   Genes: K20568

115. R12410
   L-Propargylglycine + L-Glutamate => gamma-L-Glutamyl-L-propargylglycine  (cytosol)
   Genes: K23672

116. gamma-L-glutamyl-L-propargylglycine,2-oxoglutarate:oxygen oxidoreductase
   gamma-L-Glutamyl-L-propargylglycine + 2-Oxoglutarate + Oxygen => L-gamma-Glutamyl-(3R)-L-beta-ethynylserine + Succinate + CO2  (cytosol)
   Genes: K23673

117. R12412
   L-gamma-Glutamyl-(3R)-L-beta-ethynylserine + H2O => L-beta-Ethynylserine + L-Glutamate  (cytosol)

118. L-glutamate:NADP+ oxidoreductase (transaminating)
   2 L-Glutamate + NADP+ => L-Glutamine + 2-Oxoglutarate + NADPH + H+  (cytosol)
   Genes: K00265 or K00266

119. 2,3-dihydrothienamycin,2-oxoglutarate:oxygen oxidoreductase (dehydrating)
   2,3-Dihydrothienamycin + 2-Oxoglutarate + Oxygen => Thienamycin + Succinate + CO2 + H2O  (cytosol)
   Genes: K18565

120. acetyl-CoA:thienamycin N-acetyltransferase
   Acetyl-CoA + Thienamycin => CoA + N-Acetylthienamycin  (cytosol)
   Genes: K18566

121. dihydroflavonol,2-oxoglutarate:oxygen oxidoreductase
   Taxifolin + 2-Oxoglutarate + Oxygen => Quercetin + Succinate + CO2 + H2O  (cytosol)
   Genes: K05278

122. UDPglucose:flavonol 3-O-D-glucosyltransferase
   UDP-glucose + Quercetin => UDP + Isoquercitrin  (cytosol)
   Genes: K10757

123. UDP-L-rhamnose:flavonol-3-O-D-glucoside L-rhamnosyltransferase
   Isoquercitrin + UDP-L-rhamnose => Rutin + UDP  (cytosol)
   Genes: K22772

124. UDP-glucose:flavonol-3-O-glucoside 2''-O-beta-D-glucosyltransferase
   Isoquercitrin + UDP-glucose => Quercetin 3-O-beta-D-glucosyl-(1->2)-beta-D-glucoside + UDP  (cytosol)
   Genes: K22794

125. quercetin,[reduced NADPH---hemoprotein reductase]:oxygen oxidoreductase
   Quercetin + [Reduced NADPH---hemoprotein reductase] + Oxygen => Myricetin + [Oxidized NADPH---hemoprotein reductase] + H2O  (cytosol)
   Genes: K13083

126. S-adenosyl-L-methionine:3,5,7,3',4'-pentahydroxyfavone 3-O-methyltransferase
   S-Adenosyl-L-methionine + Quercetin => S-Adenosyl-L-homocysteine + 3-O-Methylquercetin  (cytosol)
   Genes: K05279

127. S-adenosyl-L-methionine:3',4',5,7-tetrahydroxy-3-methoxyflavone 7-O-methyltransferase
   S-Adenosyl-L-methionine + 3-O-Methylquercetin => S-Adenosyl-L-homocysteine + 3,7-Di-O-methylquercetin  (cytosol)

128. S-adenosyl-L-methionine:3',4',5-trihydroxy-3,7-dimethoxyflavone 4'-O-methyltransferase
   S-Adenosyl-L-methionine + 3,7-Di-O-methylquercetin => S-Adenosyl-L-homocysteine + 3,7,4'-Tri-O-methylquercetin  (cytosol)

129. R13584
   Alanyl-O-citryl-aminoehanol + 2-Oxoglutarate + ATP => Vibrioferrin + Diphosphate + AMP  (cytosol)
   Genes: K28707

130. LL-2,6-diaminoheptanedioate:2-oxoglutarate aminotransferase
   LL-2,6-Diaminoheptanedioate + 2-Oxoglutarate => 2,3,4,5-Tetrahydrodipicolinate + L-Glutamate + H2O  (cytosol)
   Genes: K10206

131. L-glutamate:NAD+ oxidoreductase (transaminating)
   2 L-Glutamate + NAD+ => L-Glutamine + 2-Oxoglutarate + NADH + H+  (cytosol)
   Genes: K00264

132. mugineic acid,2-oxoglutarate:oxygen oxidoreductase (3-hydroxylating)
   Mugineic acid + 2-Oxoglutarate + Oxygen => 3-Epihydroxymugineic acid + Succinate + CO2  (cytosol)
   Genes: K18054

133. 1-deoxypentalenic acid,2-oxoglutarate:oxygen oxidoreductase
   1-Deoxypentalenate + 2-Oxoglutarate + Oxygen => 1-Deoxy-11beta-hydroxypentalenate + Succinate + CO2  (cytosol)
   Genes: K18056

134. 1-deoxy-11beta-hydroxypentalenate:NAD+ oxidoreductase
   1-Deoxy-11beta-hydroxypentalenate + NAD+ => 1-Deoxy-11-oxopentalenate + NADH + H+  (cytosol)
   Genes: K17747

135. 1-deoxy-11-oxopentalenate,NADH:oxygen oxidoreductase (pentalenolactone-D forming)
   1-Deoxy-11-oxopentalenate + NADPH + H+ + Oxygen => Pentalenolactone D + NADP+ + H2O  (cytosol)
   Genes: K18091

136. pentalenolactone-D,2-oxoglutarate:oxygen oxidoreductase
   Pentalenolactone D + 2 2-Oxoglutarate + 2 Oxygen => Pentalenolactone F + 2 Succinate + 2 CO2 + H2O  (cytosol)
   Genes: K18057

137. pentalenolactone-reduced-ferredoxin:oxygen oxidoreductase (pentalenolactone forming)
   Pentalenolactone F + Oxygen + 2 Reduced ferredoxin + 2 H+ => Pentalenolactone + 2 Oxidized ferredoxin + 2 H2O  (cytosol)
   Genes: K17476

138. dimethylallyl diphosphate:ferredoxin oxidoreductase
   Dimethylallyl diphosphate + 2 Oxidized ferredoxin + H2O => 1-Hydroxy-2-methyl-2-butenyl 4-diphosphate + 2 Reduced ferredoxin + 2 H+  (cytosol)
   Genes: K03527

139. rxn07369
   Hydroxyspheroidene + 2 Oxygen + 4 Reduced ferredoxin + 4 H+ => Hydroxyspheroidenone + 3 H2O + 4 Oxidized ferredoxin  (cytosol)
   Genes: K09847

140. (3Z)-phycoerythrobilin:ferredoxin oxidoreductase (from biliverdin IXalpha)
   (3Z)-Phycoerythrobilin + 2 Oxidized ferredoxin => Biliverdin + 2 Reduced ferredoxin  (cytosol)
   Genes: K21796

141. dTDP-4-amino-4,6-dideoxy-D-glucose:reduced-ferredoxin:oxygen oxidoreductase
   dTDP-4-amino-4,6-dideoxy-D-glucose + Reduced ferredoxin + Oxygen => dTDP-4-hydroxyamino-4,6-dideoxy-alpha-D-glucose + Oxidized ferredoxin + H2O  (cytosol)
   Genes: K21329

142. ATP-dependent ferredoxin:protochlorophyllide-a 7,8-oxidoreductase
   Chlorophyllide + Oxidized ferredoxin + 2 ADP + 2 Orthophosphate => Protochlorophyllide + Reduced ferredoxin + 2 ATP + 2 H2O  (cytosol)
   Genes: K04037 or K04038 or K04039

143. zeaxanthin,NADH:oxygen oxidoreductase
   Antheraxanthin + 2 Reduced ferredoxin + 2 H+ + Oxygen => Violaxanthin + 2 Oxidized ferredoxin + H2O  (cytosol)
   Genes: K09838

144. primary fluorescent chlorophyll catabolite:ferredoxin oxidoreductase
   Primary fluorescent chlorophyll catabolite + 2 Oxidized ferredoxin => Red chlorophyll catabolite + 2 Reduced ferredoxin + 2 H+  (cytosol)
   Genes: K13545

145. 6-deoxyerythronolide-B,reduced ferredoxin:oxygen oxidoreductase
   6-Deoxyerythronolide B + 2 Reduced ferredoxin + 2 H+ + Oxygen => Erythronolide B + 2 Oxidized ferredoxin + H2O  (cytosol)
   Genes: K14366

146. (3Z)-phytochromobilin:ferredoxin oxidoreductase
   (3Z)-Phytochromobilin + 2 Oxidized ferredoxin => Biliverdin + 2 Reduced ferredoxin  (cytosol)
   Genes: K08101

147. pyruvate:ferredoxin 2-oxidoreductase (CoA-acetylating)
   2 Reduced ferredoxin + Acetyl-CoA + CO2 + 2 H+ => 2 Oxidized ferredoxin + Pyruvate + CoA  (cytosol)
   Genes: K00169 or K00170 or K00171 or K00172 or K00174 or K00175 or K00189 or K03737

148. R09088
   Benzoate + Pyruvate => Pyruvophenone + CO2  (cytosol)

149. R09089
   Pyruvophenone => Cathinone  (cytosol)

150. rxn12111
   Cathinone => (-)-Norephedrine  (cytosol)

151. S-adenosyl-L-methionine:norephedrine N-methyltransferase
   (-)-Norephedrine + S-Adenosyl-L-methionine => Ephedrine + S-Adenosyl-L-homocysteine  (cytosol)

152. (-)-ephedrine:NAD+ 2-oxidoreductase
   Ephedrine + NAD+ => (R)-2-Methylimino-1-phenylpropan-1-ol + NADH + H+  (cytosol)

153. 1D-1-guanidino-3-amino-1,3-dideoxy-scyllo-inositol:pyruvate aminotransferase
   1D-1-Guanidino-3-amino-1,3-dideoxy-scyllo-inositol + Pyruvate => 1D-1-Guanidino-1-deoxy-3-dehydro-scyllo-inositol + L-Alanine  (cytosol)

154. R13583
   N-Citryl-ethanolamine + L-Alanine + ATP => Alanyl-O-citryl-aminoehanol + Orthophosphate + ADP  (cytosol)
   Genes: K28706

155. R12417
   Anthranilate + L-Tryptophan + L-Alanine + 3 ATP => Fumiquinazoline F + 3 AMP + 3 Diphosphate + H2O  (cytosol)
   Genes: K23665

156. R12418
   Fumiquinazoline F + 3 [Reduced NADPH---hemoprotein reductase] + 2 Oxygen => Fumiquinazoline F-indoline-2',3'-diol + 3 [Oxidized NADPH---hemoprotein reductase] + 2 H2O  (cytosol)
   Genes: K23666

157. R12419
   Fumiquinazoline F-indoline-2',3'-diol + L-Alanine + ATP => Fumiquinazoline A + AMP + Diphosphate + H2O  (cytosol)
   Genes: K23667

158. R12420
   Fumiquinazoline A + Oxygen => Fumiquinazoline C + Hydrogen peroxide  (cytosol)
   Genes: K23668

159. R12421
   Fumiquinazoline C => Fumiquinazoline D  (cytosol)

160. N-acetyldemethylphosphinothricin:L-alanine:L-alanine ligase (AMP-forming)
   N-Acetyldemethylphosphinothricin + 2 L-Alanine + 3 ATP + H2O => N-Acetyldemethylphosphinothricin tripeptide + 3 AMP + 3 Diphosphate  (cytosol)
   Genes: K12911 or K12912 or K12913

161. L-alanine:vanillin aminotransferase
   4-Hydroxy-3-methoxy-benzaldehyde + L-Alanine => Vanillylamine + Pyruvate  (cytosol)
   Genes: K24276

162. L-tyrosine:pyruvate aminotransferase
   L-Tyrosine + Pyruvate => 3-(4-Hydroxyphenyl)pyruvate + L-Alanine  (cytosol)
   Genes: K05821

163. L-alanine:L-anticapsin ligase (ADP-forming)
   L-Anticapsin + L-Alanine + ATP => Bacilysin + Orthophosphate + ADP  (cytosol)
   Genes: K13037

164. dimethylallyl diphosphate:4-hydroxyphenylpyruvate 3-dimethylallyltransferase
   3-(4-Hydroxyphenyl)pyruvate + Dimethylallyl diphosphate => 3-Dimethylallyl-4-hydroxyphenylpyruvate + Diphosphate  (cytosol)
   Genes: K12707

165. 3-(4-hydroxy-3-prenylphenyl)pyruvate:oxygen 1,2-oxidoreductase (4-hydroxy-3-prenylmandelate-forming)
   3-Dimethylallyl-4-hydroxyphenylpyruvate + Oxygen => 3-Dimethylallyl-4-hydroxymandelic acid + CO2  (cytosol)
   Genes: K12708

166. 4-hydroxy-3-prenylmandelate:oxygen oxidoreductase (4-hydroxy-3-prenylbenzoate forming)
   3-Dimethylallyl-4-hydroxymandelic acid + Oxygen => 3-Dimethylallyl-4-hydroxybenzoate + CO2 + H2O  (cytosol)
   Genes: K12708

167. 3-dimethylallyl-4-hydroxybenzoate:3-amino-4,7-dihydroxycoumarin ligase (AMP-forming)
   ATP + 3-Dimethylallyl-4-hydroxybenzoate + 3-Amino-4,7-dihydroxycoumarin => AMP + Diphosphate + 8-Demethylnovobiocic acid  (cytosol)
   Genes: K12709

168. S-adenosyl-L-methionine:8-demethylnovobiocic acid C8-methyltransferase
   S-Adenosyl-L-methionine + 8-Demethylnovobiocic acid => S-Adenosyl-L-homocysteine + Novobiocic acid  (cytosol)
   Genes: K12705

169. dTDP-4-O-demethyl-beta-L-noviose:novobiocic-acid 7-O-[4-O-demethyl-L-noviosyl]transferase
   Novobiocic acid + dTDP-5-dimethyl-L-lyxose => Demethyldecarbamoylnovobiocin + dTDP  (cytosol)
   Genes: K12711

170. S-adenosyl-L-methionine:demethyldecarbamoylnovobiocin 4''-O-methyltransferase
   Demethyldecarbamoylnovobiocin + S-Adenosyl-L-methionine => Decarbamoylnovobiocin + S-Adenosyl-L-homocysteine  (cytosol)
   Genes: K12712

171. carbamoyl phosphate:decarbamoylnovobiocin 3''-O-carbamoyltransferase
   Decarbamoylnovobiocin + Carbamoyl phosphate => Novobiocin + Orthophosphate  (cytosol)
   Genes: K12713

172. rxn04591
   3-Amino-4,7-dihydroxy-8-chlorocoumarin + 3-Dimethylallyl-4-hydroxybenzoate => Chlorobiocic acid  (cytosol)
   Genes: K12709

173. rxn04589
   Chlorobiocic acid + dTDP-5-dimethyl-L-lyxose => Novclobiocin 105 + dTDP  (cytosol)
   Genes: K12711

174. rxn04590
   Novclobiocin 105 + S-Adenosyl-L-methionine => Novclobiocin 104 + S-Adenosyl-L-homocysteine  (cytosol)
   Genes: K12712

175. rxn07167
   Novclobiocin 104 + Pyrrole-2-carbonyl-[pcp] => Clorobiocin  (cytosol)
   Genes: K12722 or K12724

176. 4-hydroxyphenylpyruvate:oxygen oxidoreductase (decarboxylating)
   3-(4-Hydroxyphenyl)pyruvate + Oxygen => (S)-4-Hydroxymandelate + CO2  (cytosol)
   Genes: K16421

177. (S)-4-hydroxymandelate:oxygen 1-oxidoreductase
   (S)-4-Hydroxymandelate + Oxygen => 4-Hydroxyphenylglyoxylate + Hydrogen peroxide  (cytosol)
   Genes: K16422

178. rxn04475
   4-Hydroxyphenylglyoxylate + L-Tyrosine => L-4-Hydroxyphenylglycine + 3-(4-Hydroxyphenyl)pyruvate  (cytosol)
   Genes: K16423

179. 4-hydroxyphenylpyruvate carboxy-lyase
   3-(4-Hydroxyphenyl)pyruvate => 4-Hydroxyphenylacetaldehyde + CO2  (cytosol)

180. 4-hydroxyphenylacetaldehyde hydro-lyase (adding dopamine)
   4-Hydroxyphenylacetaldehyde + Dopamine => (S)-Norcoclaurine + H2O  (cytosol)
   Genes: K13382

181. S-adenosyl-L-methionine:(RS)-norcoclaurine 6-O-methyltransferase
   S-Adenosyl-L-methionine + (S)-Norcoclaurine => S-Adenosyl-L-homocysteine + (S)-Coclaurine  (cytosol)
   Genes: K13383

182. S-adenosyl-L-methionine:(S)-coclaurine-N-methyltransferase
   S-Adenosyl-L-methionine + (S)-Coclaurine => S-Adenosyl-L-homocysteine + (S)-N-Methylcoclaurine + H+  (cytosol)
   Genes: K13384

183. (S)-N-methylcoclaurine,[reduced NADPH---hemoprotein reductase]:oxygen oxidoreductase (3'-hydroxylating)
   (S)-N-Methylcoclaurine + [Reduced NADPH---hemoprotein reductase] + Oxygen => 3'-Hydroxy-N-methyl-(S)-coclaurine + [Oxidized NADPH---hemoprotein reductase] + H2O  (cytosol)
   Genes: K13385

184. S-adenosyl-L-methionine:3'-hydroxy-N-methyl-(S)-coclaurine 4'-O-methyltransferase
   S-Adenosyl-L-methionine + 3'-Hydroxy-N-methyl-(S)-coclaurine => S-Adenosyl-L-homocysteine + (S)-Reticuline + H+  (cytosol)
   Genes: K13386

185. (S)-reticuline,[reduced NADPH---hemoprotein reductase]:oxygen 1,2-oxidoreductase
   (S)-Reticuline + [Reduced NADPH---hemoprotein reductase] + Oxygen => 1,2-Dehydroreticuline + [Oxidized NADPH---hemoprotein reductase] + 2 H2O  (cytosol)
   Genes: K22093

186. (S)-reticuline:oxygen oxidoreductase (methylene-bridge-forming)
   (S)-Reticuline + Oxygen => (S)-Scoulerine + Hydrogen peroxide  (cytosol)
   Genes: K00307

187. (S)-scoulerine,[reduced NADPH---hemoprotein reductase]:oxygen oxidoreductase [(S)-cheilanthifoline-forming]
   (S)-Scoulerine + [Reduced NADPH---hemoprotein reductase] + Oxygen => (S)-Cheilanthifoline + [Oxidized NADPH---hemoprotein reductase] + 2 H2O  (cytosol)
   Genes: K21070

188. (S)-cheilanthifoline,[reduced NADPH---hemoprotein reductase]:oxygen oxidoreductase (methylenedioxy-bridge-forming)
   (S)-Cheilanthifoline + [Reduced NADPH---hemoprotein reductase] + Oxygen => Stylopine + [Oxidized NADPH---hemoprotein reductase] + 2 H2O  (cytosol)
   Genes: K13395

189. rxn03207
   Stylopine + S-Adenosyl-L-methionine => (S)-cis-N-Methylstylopine + S-Adenosyl-L-homocysteine  (cytosol)
   Genes: K13396

190. (S)-cis-N-methylstylopine,[reduced NADPH---hemoprotein reductase]:oxygen oxidoreductase (14-hydroxylating)
   (S)-cis-N-Methylstylopine + [Reduced NADPH---hemoprotein reductase] + Oxygen => Protopine + [Oxidized NADPH---hemoprotein reductase] + H2O  (cytosol)
   Genes: K21692

191. protopine,[reduced NADPH---hemoprotein reductase]:oxygen oxidoreductase (6-hydroxylating)
   Protopine + [Reduced NADPH---hemoprotein reductase] + Oxygen => 6-Hydroxyprotopine + [Oxidized NADPH---hemoprotein reductase] + H2O  (cytosol)
   Genes: K21693

192. rxn03216
   6-Hydroxyprotopine => Dihydrosanguinarine + 2 H2O  (cytosol)

193. dihydrosanguinarine,[reduced NADPH---hemoprotein reductase]:oxygen oxidoreductase (10-hydroxylating)
   Dihydrosanguinarine + [Reduced NADPH---hemoprotein reductase] + Oxygen => 10-Hydroxydihydrosanguinarine + [Oxidized NADPH---hemoprotein reductase] + H2O  (cytosol)

194. S-adenosyl-L-methionine:10-hydroxydihydrosanguinarine 10-O-methyltransferase
   S-Adenosyl-L-methionine + 10-Hydroxydihydrosanguinarine => S-Adenosyl-L-homocysteine + Dihydrochelirubine + H+  (cytosol)

195. dihydrochelirubine,[reduced NADPH---hemoprotein reductase]:oxygen oxidoreductase (12-hydroxylating)
   Dihydrochelirubine + [Reduced NADPH---hemoprotein reductase] + Oxygen => 12-Hydroxydihydrochelirubine + [Oxidized NADPH---hemoprotein reductase] + H2O  (cytosol)

196. S-adenosyl-L-methionine:12-hydroxydihydrochelirubine 12-O-methyltransferase
   S-Adenosyl-L-methionine + 12-Hydroxydihydrochelirubine => S-Adenosyl-L-homocysteine + Dihydromacarpine + H+  (cytosol)

197. dihydromacarpine:oxygen oxidoreductase
   Dihydromacarpine + Oxygen + H+ => Macarpine + Hydrogen peroxide  (cytosol)

198. dihydrosanguinarine:oxygen oxidoreductase
   Dihydrosanguinarine + Oxygen + H+ => Sanguinarine + Hydrogen peroxide  (cytosol)
   Genes: K22089

199. S-adenosyl-L-methionine:(S)-scoclaurine 9-O-methyltransferase
   S-Adenosyl-L-methionine + (S)-Scoulerine => S-Adenosyl-L-homocysteine + Isocorypalmine  (cytosol)
   Genes: K13397

200. (S)-tetrahydrocolumbamine:oxigen oxidoreductase
   Isocorypalmine + 2 Oxygen => Columbamine + 2 Hydrogen peroxide  (cytosol)
   Genes: K22089

201. S-adenosyl-L-methionine:columbamine O-methyltransferase
   S-Adenosyl-L-methionine + Columbamine => S-Adenosyl-L-homocysteine + Palmatine  (cytosol)
   Genes: K13398

202. S-adenosyl-L-methionine:protoberberine 13-C-methyltransferase
   S-Adenosyl-L-methionine + Palmatine + 2 NADPH => S-Adenosyl-L-homocysteine + Corydaline + 2 NADP+  (cytosol)

203. columbamine:oxygen oxidoreductase (cyclizing)
   2 Columbamine + Oxygen => 2 Berberine + 2 H2O  (cytosol)

204. (S)-tetrahydrocolumbamine,[reduced NADPH---hemoprotein reductase]:oxygen oxidoreductase (methylenedioxy-bridge-forming)
   Isocorypalmine + [Reduced NADPH---hemoprotein reductase] + Oxygen => (S)-Canadine + [Oxidized NADPH---hemoprotein reductase] + 2 H2O  (cytosol)
   Genes: K13395